HOT1A3_NCBI_EC_numbers_nogap_model_SEED_model (wosnat/HOT1A3-model): Glycerolipid metabolism
Organism: an organism or community that the file does not name
4 reactions and 5 genes.
The model file names no subsystems; reactions are grouped by the subsystem or pathway that their identifiers have in BiGG, VMH, KEGG or MetaCyc, so a group may be only a fragment of its pathway.

1. ATP:glycerol 3-phosphotransferase (rxn00615_c0), EC 2.7.1.30
   ATP + Glycerol → ADP + H+ + Glycerol-3-phosphate  (cytosol_0)
   Genes: ACZ81_RS01015

2. acyl-CoA:sn-glycerol-3-phosphate 1-O-acyltransferase (rxn05901_c0), EC 2.3.1.15
   H+ + Glycerol-3-phosphate + Acyl-CoA → CoA + 1-Acyl-sn-glycerol 3-phosphate  (cytosol_0)
   Genes: ACZ81_RS03290 or ACZ81_RS19590

3. Diglucosyl diacylglycerol synthase (rxn06671_c0), EC 2.4.1.-, 2.4.1.315
   UDP-glucose + Glcbeta1->3acyl2Gro ⇌ UDP + Diglucosyl-diacylglycerol  (cytosol_0)
   Genes: ACZ81_RS19380

4. Digalactosyl-diacylglycerol galactohydrolase (rxn11609_c0), EC 3.2.1.22
   H2O + DGDG ⇌ Galactose + MGDG  (cytosol_0)
   Genes: ACZ81_RS01000

Genes: ACZ81_RS01015, ACZ81_RS19380, ACZ81_RS03290, ACZ81_RS19590, ACZ81_RS01000